# Degradation of aromatic compounds - Marinibacterium anthonyi
KEGG pathway manh01220
Organism: Marinibacterium anthonyi (Prokaryotes > Bacteria > Alphaproteobacteria > Marinibacterium)
Derived from the reference map by orthology, which does not show that the pathway is active here.
Class: Pathway map

Benzoate degradation, benzoate => catechol / methylbenzoate => methylcatechol (module M00551, complete in this genome):
1) Benzoate => (1R,6S)-1,6-Dihydroxycyclohexa-2,4-diene-1-carboxylate. Benzoate + NADH + H+ + Oxygen <=> (1R,6S)-1,6-Dihydroxycyclohexa-2,4-diene-1-carboxylate + NAD+ (R05621, EC 1.14.12.10). Catalysed by benzoate/toluate 1,2-dioxygenase subunit alpha: cbdA_2 (LA6_005894); benzoate/toluate 1,2-dioxygenase subunit beta: cbdB (LA6_005893); benzoate/toluate 1,2-dioxygenase reductase component: benC (LA6_005892).
2) (1R,6S)-1,6-Dihydroxycyclohexa-2,4-diene-1-carboxylate => Catechol. (1R,6S)-1,6-Dihydroxycyclohexa-2,4-diene-1-carboxylate + NAD+ <=> Catechol + NADH + CO2 + H+ (R00813, EC 1.3.1.25). Catalysed by dihydroxycyclohexadiene carboxylate dehydrogenase: lvr_2 (LA6_005891).
3) New starting compound: Toluate => cis-1,2-Dihydroxy-4-methylcyclohexa-3,5-diene-1-carboxylate. Toluate + Oxygen + NADH + H+ <=> cis-1,2-Dihydroxy-4-methylcyclohexa-3,5-diene-1-carboxylate + NAD+ (R05290, EC 1.14.12.-). Catalysed by benzoate/toluate 1,2-dioxygenase subunit alpha: cbdA_2; benzoate/toluate 1,2-dioxygenase subunit beta: cbdB; benzoate/toluate 1,2-dioxygenase reductase component: benC.
4) cis-1,2-Dihydroxy-4-methylcyclohexa-3,5-diene-1-carboxylate => 4-Methylcatechol. cis-1,2-Dihydroxy-4-methylcyclohexa-3,5-diene-1-carboxylate + NAD+ <=> 4-Methylcatechol + CO2 + NADH + H+ (R05292, EC 1.3.1.67). Catalysed by dihydroxycyclohexadiene carboxylate dehydrogenase: lvr_2.
5) New starting compound: o-Toluate => 1,2-Dihydroxy-6-methylcyclohexa-3,5-dienecarboxylate. o-Toluate + Oxygen + NADH + H+ <=> 1,2-Dihydroxy-6-methylcyclohexa-3,5-dienecarboxylate + NAD+ (R05428, EC 1.14.12.-). Catalysed by benzoate/toluate 1,2-dioxygenase subunit alpha: cbdA_2; benzoate/toluate 1,2-dioxygenase subunit beta: cbdB; benzoate/toluate 1,2-dioxygenase reductase component: benC.
6) 1,2-Dihydroxy-6-methylcyclohexa-3,5-dienecarboxylate => 2,3-Dihydroxytoluene. 1,2-Dihydroxy-6-methylcyclohexa-3,5-dienecarboxylate + NAD+ <=> 2,3-Dihydroxytoluene + NADH + CO2 + H+ (R05314, EC 1.3.1.68). Catalysed by dihydroxycyclohexadiene carboxylate dehydrogenase: lvr_2.
7) New starting compound: m-Methylbenzoate => 1,6-Dihydroxy-5-methylcyclohexa-2,4-dienecarboxylate. m-Methylbenzoate + NADH + Oxygen + H+ <=> 1,6-Dihydroxy-5-methylcyclohexa-2,4-dienecarboxylate + NAD+ (R05665, EC 1.14.12.-). Catalysed by benzoate/toluate 1,2-dioxygenase subunit alpha: cbdA_2; benzoate/toluate 1,2-dioxygenase subunit beta: cbdB; benzoate/toluate 1,2-dioxygenase reductase component: benC.
8) 1,6-Dihydroxy-5-methylcyclohexa-2,4-dienecarboxylate => 2,3-Dihydroxytoluene. 1,6-Dihydroxy-5-methylcyclohexa-2,4-dienecarboxylate + NAD+ <=> 2,3-Dihydroxytoluene + CO2 + NADH + H+ (R05309, EC 1.3.1.-). Catalysed by dihydroxycyclohexadiene carboxylate dehydrogenase: lvr_2.

Catechol ortho-cleavage, catechol => 3-oxoadipate (module M00568, complete in this genome):
1) Catechol => cis,cis-Muconate. Catechol + Oxygen <=> cis,cis-Muconate (R00817, EC 1.13.11.1). Catalysed by catechol 1,2-dioxygenase: npcC_2 (LA6_002980), npcC_3 (LA6_005884).
2) cis,cis-Muconate <=> (S)-5-Oxo-2,5-dihydrofuran-2-acetate (R06989, EC 5.5.1.1). Catalysed by muconate cycloisomerase: catB_1 (LA6_002978), catB_2 (LA6_005895).
3) (S)-5-Oxo-2,5-dihydrofuran-2-acetate <=> 2-Oxo-2,3-dihydrofuran-5-acetate (R06990, EC 5.3.3.4). Catalysed by muconolactone D-isomerase: catC (LA6_001136).
4) 2-Oxo-2,3-dihydrofuran-5-acetate => 3-Oxoadipate. 2-Oxo-2,3-dihydrofuran-5-acetate + H2O <=> 3-Oxoadipate (R02991, EC 3.1.1.24). Catalysed by 3-oxoadipate enol-lactonase: catD_1 (LA6_000794), catD_2 (LA6_001134).

Phthalate degradation, phthalate => protocatechuate (module M00623, complete in this genome):
1) Phthalate => cis-4,5-Dihydroxycyclohexa-1(6),2-diene-1,2-dicarboxylate. Phthalate + Oxygen + NADH + H+ <=> cis-4,5-Dihydroxycyclohexa-1(6),2-diene-1,2-dicarboxylate + NAD+ (R03630, EC 1.14.12.7). Catalysed by phthalate 4,5-dioxygenase: pht3_2 (LA6_006111); phthalate 4,5-dioxygenase reductase component: ophA1 (LA6_006112).
2) cis-4,5-Dihydroxycyclohexa-1(6),2-diene-1,2-dicarboxylate => 4,5-Dihydroxyphthalate. cis-4,5-Dihydroxycyclohexa-1(6),2-diene-1,2-dicarboxylate + NAD+ <=> 4,5-Dihydroxyphthalate + NADH + H+ (R05275, EC 1.3.1.64). Catalysed by phthalate 4,5-cis-dihydrodiol dehydrogenase: pht4 (LA6_006113).
3) 4,5-Dihydroxyphthalate => 3,4-Dihydroxybenzoate. 4,5-Dihydroxyphthalate <=> 3,4-Dihydroxybenzoate + CO2 (R01635, EC 4.1.1.55). Catalysed by 4,5-dihydroxyphthalate decarboxylase: pht5 (LA6_006114).

Further reactions:
* 2-Hydroxymuconate <=> gamma-Oxalocrotonate (R03966, EC 5.3.2.6). Catalysed by 4-oxalocrotonate tautomerase: LA6_001468.
* 2-Hydroxy-5-methyl-cis,cis-muconate <=> 2-Oxo-5-methyl-cis-muconate (R05389, EC 5.3.2.6). Catalysed by 4-oxalocrotonate tautomerase: LA6_001468.
* trans-Cinnamate => cis-3-(3-Carboxyethenyl)-3,5-cyclohexadiene-1,2-diol. trans-Cinnamate + Oxygen + NADH + H+ <=> cis-3-(3-Carboxyethenyl)-3,5-cyclohexadiene-1,2-diol + NAD+ (R06783, EC 1.14.12.19). Catalysed by 3-phenylpropionate/trans-cinnamate dioxygenase ferredoxin reductase component: fdr (LA6_000463).
* trans-3-Hydroxycinnamate => trans-2,3-Dihydroxycinnamate. trans-3-Hydroxycinnamate + Oxygen + NADH + H+ <=> trans-2,3-Dihydroxycinnamate + H2O + NAD+ (R06787, EC 1.14.13.127). Catalysed by 3-(3-hydroxy-phenyl)propionate hydroxylase: mhpA_1 (LA6_001726), mhpA_2 (LA6_003221).
* 4-Methylcatechol => 3-Methyl-cis,cis-hexadienedioate. 4-Methylcatechol + Oxygen <=> 3-Methyl-cis,cis-hexadienedioate (R05299, EC 1.13.11.1). Catalysed by catechol 1,2-dioxygenase: npcC_2, npcC_3.
* 3-Methyl-cis,cis-hexadienedioate <=> 3-Methylmuconolactone (R09229, EC 5.5.1.1). Catalysed by muconate cycloisomerase: catB_1, catB_2.
* Toluate => cis-1,2-Dihydroxy-4-methylcyclohexa-3,5-diene-1-carboxylate. Toluate + Oxygen + NADPH + H+ <=> cis-1,2-Dihydroxy-4-methylcyclohexa-3,5-diene-1-carboxylate + NADP+ (R05291, EC 1.14.12.-). Catalysed by benzoate/toluate 1,2-dioxygenase subunit alpha: cbdA_2; benzoate/toluate 1,2-dioxygenase subunit beta: cbdB; benzoate/toluate 1,2-dioxygenase reductase component: benC.
* cis-1,2-Dihydroxy-4-methylcyclohexa-3,5-diene-1-carboxylate => 4-Methylcatechol. cis-1,2-Dihydroxy-4-methylcyclohexa-3,5-diene-1-carboxylate + NADP+ <=> 4-Methylcatechol + CO2 + NADPH + H+ (R05293, EC 1.3.1.67). Catalysed by dihydroxycyclohexadiene carboxylate dehydrogenase: lvr_2.
* 3,4-Dihydroxybenzoate => 3-Carboxy-cis,cis-muconate. 3,4-Dihydroxybenzoate + Oxygen <=> 3-Carboxy-cis,cis-muconate (R01631, EC 1.13.11.3). Catalysed by protocatechuate 3,4-dioxygenase, alpha subunit: pcaG (LA6_001868); protocatechuate 3,4-dioxygenase, beta subunit: pcaH (LA6_001869).
* 3-Carboxy-cis,cis-muconate => 2-Carboxy-2,5-dihydro-5-oxofuran-2-acetate. 2-Carboxy-2,5-dihydro-5-oxofuran-2-acetate <=> 3-Carboxy-cis,cis-muconate (R03307, EC 5.5.1.2). Catalysed by 3-carboxy-cis,cis-muconate cycloisomerase: pcaB_1 (LA6_000793), pcaB_2 (LA6_005720).
* 2-Carboxy-2,5-dihydro-5-oxofuran-2-acetate => 2-Oxo-2,3-dihydrofuran-5-acetate. 2-Carboxy-2,5-dihydro-5-oxofuran-2-acetate <=> 2-Oxo-2,3-dihydrofuran-5-acetate + CO2 (R03470, EC 4.1.1.44). Catalysed by 4-carboxymuconolactone decarboxylase: LA6_001697, LA6_003539.
* 4-Hydroxybenzoate => 3,4-Dihydroxybenzoate. 4-Hydroxybenzoate + Oxygen + NADPH + H+ <=> 3,4-Dihydroxybenzoate + NADP+ + H2O (R01298, EC 1.14.13.2). Catalysed by p-hydroxybenzoate 3-monooxygenase: pobA (LA6_004561).
* Benzoate => (1R,6S)-1,6-Dihydroxycyclohexa-2,4-diene-1-carboxylate. Benzoate + NADPH + H+ + Oxygen <=> (1R,6S)-1,6-Dihydroxycyclohexa-2,4-diene-1-carboxylate + NADP+ (R05622, EC 1.14.12.10). Catalysed by benzoate/toluate 1,2-dioxygenase subunit alpha: cbdA_2; benzoate/toluate 1,2-dioxygenase subunit beta: cbdB; benzoate/toluate 1,2-dioxygenase reductase component: benC.
* epsilon-Caprolactone => 6-Hydroxyhexanoic acid. epsilon-Caprolactone + H2O <=> 6-Hydroxyhexanoic acid (R03751, EC 3.1.1.17). Catalysed by gluconolactonase: LA6_005439.
* 4-Hydroxyphenylacetate => 3,4-Dihydroxyphenylacetate. 4-Hydroxyphenylacetate + Oxygen + NADH + H+ <=> 3,4-Dihydroxyphenylacetate + NAD+ + H2O (R02698, EC 1.14.14.9). Catalysed by 4-hydroxyphenylacetate 3-monooxygenase: LA6_001672, tftD (LA6_005681), nphA1 (LA6_005908).
* 2-Chloromaleylacetate => 2-Maleylacetate. 2-Chloromaleylacetate + NADH <=> 2-Maleylacetate + NAD+ + Cl- (R05355, EC 1.3.1.32). Catalysed by maleylacetate reductase: tfdF (LA6_002260).
* 3-(3-Hydroxyphenyl)propanoic acid => 3-(2,3-Dihydroxyphenyl)propanoate. 3-(3-Hydroxyphenyl)propanoic acid + Oxygen + NADH + H+ <=> 3-(2,3-Dihydroxyphenyl)propanoate + H2O + NAD+ (R06786, EC 1.14.13.127). Catalysed by 3-(3-hydroxy-phenyl)propionate hydroxylase: mhpA_1, mhpA_2.
* Phenylpropanoate => cis-3-(Carboxy-ethyl)-3,5-cyclo-hexadiene-1,2-diol. Phenylpropanoate + Oxygen + NADH + H+ <=> cis-3-(Carboxy-ethyl)-3,5-cyclo-hexadiene-1,2-diol + NAD+ (R06782, EC 1.14.12.19). Catalysed by 3-phenylpropionate/trans-cinnamate dioxygenase ferredoxin reductase component: fdr.
* 1-Hydroxymethylnaphthalene => 1-Naphthaldehyde. 1-Hydroxymethylnaphthalene + NAD+ <=> 1-Naphthaldehyde + NADH + H+ (R06917, EC 1.1.1.1). Catalysed by S-(hydroxymethyl)glutathione dehydrogenase / alcohol dehydrogenase: flhA_1 (LA6_001897); alcohol dehydrogenase, propanol-preferring: adh_2 (LA6_004101), adhT_2 (LA6_005185).
* (2-Naphthyl)methanol => 2-Naphthaldehyde. (2-Naphthyl)methanol + NAD+ <=> 2-Naphthaldehyde + NADH + H+ (R06927, EC 1.1.1.1). Catalysed by S-(hydroxymethyl)glutathione dehydrogenase / alcohol dehydrogenase: flhA_1; alcohol dehydrogenase, propanol-preferring: adh_2, adhT_2.
* 2-Bromomaleylacetate => 2-Maleylacetate. 2-Bromomaleylacetate + NADH + H+ <=> 2-Maleylacetate + NAD+ + Bromide (R07781, EC 1.3.1.32). Catalysed by maleylacetate reductase: tfdF.
* 2-Fluorobenzoate => 6-Fluorocyclohexadiene-cis,cis-1,2-diol-1-carboxylate. 2-Fluorobenzoate + NADH + H+ + Oxygen <=> 6-Fluorocyclohexadiene-cis,cis-1,2-diol-1-carboxylate + NAD+ (R08101, EC 1.14.12.10). Catalysed by benzoate/toluate 1,2-dioxygenase subunit alpha: cbdA_2; benzoate/toluate 1,2-dioxygenase subunit beta: cbdB; benzoate/toluate 1,2-dioxygenase reductase component: benC.
* 3-Fluorobenzoate => 5-Fluorocyclohexadiene-cis,cis-1,2-diol-1-carboxylate. 3-Fluorobenzoate + NADH + H+ + Oxygen <=> 5-Fluorocyclohexadiene-cis,cis-1,2-diol-1-carboxylate + NAD+ (R08109, EC 1.14.12.10). Catalysed by benzoate/toluate 1,2-dioxygenase subunit alpha: cbdA_2; benzoate/toluate 1,2-dioxygenase subunit beta: cbdB; benzoate/toluate 1,2-dioxygenase reductase component: benC.
* 5-Fluorocyclohexadiene-cis,cis-1,2-diol-1-carboxylate => 4-Fluorocatechol. 5-Fluorocyclohexadiene-cis,cis-1,2-diol-1-carboxylate + NAD+ <=> 4-Fluorocatechol + NADH + CO2 + H+ (R08112, EC 1.3.1.25). Catalysed by dihydroxycyclohexadiene carboxylate dehydrogenase: lvr_2.
* 4-Fluorobenzoate => 4-Fluorocyclohexadiene-cis,cis-1,2-diol-1-carboxylate. 4-Fluorobenzoate + NADH + H+ + Oxygen <=> 4-Fluorocyclohexadiene-cis,cis-1,2-diol-1-carboxylate + NAD+ (R08110, EC 1.14.12.10). Catalysed by benzoate/toluate 1,2-dioxygenase subunit alpha: cbdA_2; benzoate/toluate 1,2-dioxygenase subunit beta: cbdB; benzoate/toluate 1,2-dioxygenase reductase component: benC.
* 4-Fluorocyclohexadiene-cis,cis-1,2-diol-1-carboxylate => 4-Fluorocatechol. 4-Fluorocyclohexadiene-cis,cis-1,2-diol-1-carboxylate + NAD+ <=> 4-Fluorocatechol + NADH + CO2 + H+ (R08113, EC 1.3.1.25). Catalysed by dihydroxycyclohexadiene carboxylate dehydrogenase: lvr_2.

Modules complete in this genome:
* Benzoate degradation, benzoate => catechol / methylbenzoate => methylcatechol (M00551)
* Catechol ortho-cleavage, catechol => 3-oxoadipate (M00568)
* Phthalate degradation, phthalate => protocatechuate (M00623)
